One subsystem of blankName (saracardoso/Metabolic_Models), a genome-scale metabolic model of Homo sapiens: 37 reactions and 37 genes.

1. MAR03822, EC 1.5.1.12
   1-pyrroline-5-carboxylate + 2 H2O + NAD+ → glutamate + H+ + NADH  (mitochondria)
   Genes: ALDH4A1

2. MAR03802, EC 1.4.1.3
   AKG + 2 H+ + NADH + NH3 ⇌ glutamate + H2O + NAD+  (mitochondria)
   Genes: GLUD1 or GLUD2
   Evidence: PMID 11254391, 3377777

3. MAR03827, EC 2.6.1.1
   AKG + aspartate ⇌ glutamate + OAA  (mitochondria)
   Genes: GOT2
   Evidence: PMID 3207426, 7499788, 7719646

4. MAR04109, EC 2.6.1.2
   AKG + alanine ⇌ glutamate + pyruvate  (mitochondria)
   Genes: GPT2
   Evidence: PMID 15663181, 2088925, 454616

5. MAR04693, EC 2.6.1.19
   4-aminobutyrate + AKG ⇌ glutamate + succinate semialdehyde  (mitochondria)
   Genes: ABAT

6. MAR04287, EC 1.2.1.16
   H2O + NADP+ + succinate semialdehyde → 2 H+ + NADPH + succinate  (mitochondria)
   Genes: LDHA
   Evidence: PMID 4066712, 7814412

7. MAR04285, EC 1.2.1.24, 1.2.1.16
   H2O + NAD+ + succinate semialdehyde → 2 H+ + NADH + succinate  (mitochondria)
   Genes: ALDH5A1 or KIAA0319
   Evidence: PMID 3190233, 656447, 7616245, 7814412 Closed in the default model.

8. Formation of 4-Hydroxy-Butyrate, EC 2.3.1.9
   H+ + NADH + succinate semialdehyde → NAD+ + 4-Hydroxy-Butyrate  (mitochondria)
   Evidence: PMID 9553943, 3126356

9. MAR04197, EC 2.6.1.15, 2.6.1.63
   glutamine + pyruvate → 2-oxoglutaramate + alanine  (mitochondria)
   Genes: AADAT or KYAT3
   Evidence: PMID 12850267, 1296212, 3003500, 4762917, 4797019, 4822504, 5059882

10. MAR04115, EC 3.5.1.3
   2-oxoglutaramate + H2O → AKG + H+ + NH3  (mitochondria)
   Genes: NIT2
   Evidence: PMID 3003502, 319948, 4436326, 5114531, 894284

11. MAR03804, EC 1.4.1.3
   AKG + 2 H+ + NADPH + NH3 → glutamate + H2O + NADP+  (mitochondria)
   Genes: GLUD1 or GLUD2
   Evidence: PMID 11254391, 3377777 Closed in the default model.

12. MAR03865, EC 2.6.1.1, 2.6.1.7
   3-sulfinoalanine + AKG + H+ → 3-sulfinylpyruvic acid + glutamate  (mitochondria)
   Genes: GOT2

13. MAR06780, EC 2.6.1.5, 2.6.1.57, 2.6.1.1
   AKG + tyrosine → 4-hydroxyphenylpyruvate + glutamate  (mitochondria)
   Genes: GOT2 or TAT

14. MAR03862, EC 3.4.19.5
   asparagine + H2O → aspartate + H+ + NH3  (mitochondria)
   Genes: ASRGL1 or ASPG Closed in the default model.

15. MAR08626
   acetyl-CoA + aspartate → CoA + H+ + N-acetyl-L-aspartate  (mitochondria)
   Genes: ASPNAT Closed in the default model.

16. MAR03870, EC 1.8.1.7
   GSSG + H+ + NADPH → 2 GSH + NADP+  (mitochondria)
   Genes: GSR
   Evidence: PMID 10708558, 10781871, 1154381, 12821209, 237922, 3003504, 31912, 4380255, 6170346, 8981046, 9621574

17. MAR03873, EC 6.3.4.16
   2 ATP + CO2 + H2O + NH3 → 2 ADP + carbamoyl-phosphate + 2 H+ + Pi  (mitochondria)
   Genes: CPS1
   Evidence: PMID 15897806, 175068, 2893372, 3886433, 4347313, 7248316 Closed in the default model.

18. MAR08654, EC 6.3.4.16
   2 ATP + HCO3- + NH3 → 2 ADP + carbamoyl-phosphate + H+ + Pi  (mitochondria)
   Genes: CPS1 Closed in the default model.

19. MAR03892, EC 3.5.1.2, 3.5.1.38
   glutamine + H2O → glutamate + H+ + NH3  (mitochondria)
   Genes: GLS
   Evidence: PMID 11015561, 11130979, 17267261, 6704422

20. MAR04118, EC 1.8.1.7
   GSSG + H+ + NADPH → 2 GSH + NADP+  (cytosol)
   Genes: GSR
   Evidence: PMID 10708558, 10781871, 1154381, 12821209, 237922, 3003504, 31912, 4380255, 6170346, 8981046, 9621574

21. MAR06969, EC 3.5.1.15
   H2O + N-acetyl-L-asparagine → acetate + asparagine  (cytosol)
   Genes: ASPA or ACY3
   Evidence: PMID 10837925, 8252036 Closed in the default model.

22. MAR04172, EC 3.5.1.1, 3.5.1.38
   asparagine + H2O → aspartate + H+ + NH3  (cytosol)
   Genes: ASRGL1 or ASPG
   Evidence: PMID 4311065, 4894450 Closed in the default model.

23. MAR03811, EC 6.3.4.5
   aspartate + ATP + citrulline → AMP + argininosuccinate + H+ + PPi  (cytosol)
   Genes: ASS1
   Evidence: PMID 12055339, 518841, 6194510, 650761, 652976, 7776957

24. MAR03813, EC 4.3.2.1
   arginine + fumarate ⇌ argininosuccinate  (cytosol)
   Genes: ASL or CRCP
   Evidence: PMID 11092456, 12055339

25. MAR03829, EC 2.6.1.1
   AKG + aspartate ⇌ glutamate + OAA  (cytosol)
   Genes: GOT1 or GOT1L1
   Evidence: PMID 3207426, 7499788, 7719646

26. MAR03890, EC 6.3.1.2
   ATP + glutamate + NH3 → ADP + glutamine + Pi  (cytosol)
   Genes: GLUL or LGSN
   Evidence: PMID 11080211, 1356223, 14583610, 16213501, 7595668, 8838581, 9053810 Closed in the default model.

27. MAR09802, EC 3.5.1.2, 3.5.1.38
   glutamine + H2O → glutamate + H+ + NH3  (cytosol)
   Genes: GLS2
   Evidence: PMID 11015561, 11130979, 17267261, 6704422 Closed in the default model.

28. MAR04690, EC 4.1.1.15
   glutamate + H+ → 4-aminobutyrate + CO2  (cytosol)
   Genes: GAD1 or GAD2 Closed in the default model.

29. MAR06970, EC 2.6.1.2
   (S)-2-aminobutanoate + AKG ⇌ 2-oxobutyrate + glutamate  (cytosol)
   Genes: GPT
   Evidence: PMID 6820415

30. MAR03903, EC 6.3.5.4
   aspartate + ATP + glutamine + H2O → AMP + asparagine + glutamate + H+ + PPi  (cytosol)
   Genes: ASNS
   Evidence: PMID 4216348

31. MAR04196, EC 2.6.1.15, 2.6.1.63
   glutamine + pyruvate → 2-oxoglutaramate + alanine  (cytosol)
   Genes: KYAT1
   Evidence: PMID 12850267, 1296212, 3003500, 4762917, 4797019, 4822504, 5059882

32. MAR04114, EC 3.5.1.3
   2-oxoglutaramate + H2O → AKG + H+ + NH3  (cytosol)
   Genes: NIT2
   Evidence: PMID 3003502, 319948, 4436326, 5114531, 894284

33. MAR03899, EC 2.6.1.2
   AKG + alanine → glutamate + pyruvate  (cytosol)
   Genes: GPT
   Evidence: PMID 15663181, 2088925, 454616 Closed in the default model.

34. MAR03831, EC 4.3.1.1
   aspartate → fumarate + H+ + NH3  (cytosol)
   Genes: FH

35. MAR07641, EC 1.4.3.1
   D-aspartate + H2O + O2 → H+ + H2O2 + NH3 + OAA  (peroxisome)
   Genes: DDO

36. MAR07642
   D-alanine → alanine  (cytosol)
   Genes: PLPBP Closed in the default model.

37. MAR08628, EC 3.5.1.15
   H2O + N-acetyl-L-aspartate → acetate + aspartate  (cytosol)
   Genes: ASPA or ACY3 Closed in the default model.

Genes: GLUD1, GLUD2, ASS1, ASL, CRCP, ALDH4A1, GOT2, GOT1, GOT1L1, FH, ASRGL1, ASPG, GSR, CPS1, GLUL, LGSN, GLS, GLS2, GPT, ASNS, GPT2, NIT2, KYAT1, AADAT, KYAT3, LDHA, GAD1, GAD2, ABAT, TAT, ASPA, ACY3, DDO, PLPBP, ASPNAT, ALDH5A1, KIAA0319

Subsystem: Alanine, aspartate and glutamate metabolism